A KEGG organism pathway
Organism: Corynebacterium bovis (Prokaryotes > Bacteria > Actinomycetota > Corynebacterium)
Derived from the reference map by orthology, which does not show that the pathway is active here.
Only part of this genome's gene assignments is listed here.

## Reaction sequence 1
1) L-Glutamyl-tRNA(Glu) => (S)-4-Amino-5-oxopentanoate. L-Glutamyl-tRNA(Glu) + NADPH + H+ <=> (S)-4-Amino-5-oxopentanoate + tRNA(Glu) + NADP+ (R04109, EC 1.2.1.70). Catalysed by glutamyl-tRNA reductase: hemA (CBOVI_01530).
2) (S)-4-Amino-5-oxopentanoate => 5-Aminolevulinate. 5-Aminolevulinate <=> (S)-4-Amino-5-oxopentanoate (R02272, EC 5.4.3.8). Catalysed by glutamate-1-semialdehyde 2,1-aminomutase: hemL2 (CBOVI_01570).
3) 5-Aminolevulinate => Porphobilinogen. 2 5-Aminolevulinate <=> Porphobilinogen + 2 H2O (R00036, EC 4.2.1.24). Catalysed by porphobilinogen synthase: hemB (CBOVI_01545).
4) Porphobilinogen => Hydroxymethylbilane. 4 Porphobilinogen + H2O <=> Hydroxymethylbilane + 4 Ammonia (R00084, EC 2.5.1.61). Catalysed by hydroxymethylbilane synthase: hemC (CBOVI_01535).
5) Hydroxymethylbilane => Uroporphyrinogen III. Hydroxymethylbilane <=> Uroporphyrinogen III + H2O (R03165, EC 4.2.1.75). Catalysed by uroporphyrinogen III methyltransferase / synthase: nasF (CBOVI_01540).
6) Uroporphyrinogen III => Coproporphyrinogen III. Uroporphyrinogen III <=> Coproporphyrinogen III + 4 CO2 (R03197, EC 4.1.1.37). Catalysed by uroporphyrinogen decarboxylase: hemE (CBOVI_05015).
7) Coproporphyrinogen III => Coproporphyrin III. Coproporphyrinogen III + 3 Oxygen <=> Coproporphyrin III + 3 Hydrogen peroxide (R04178, EC 1.3.3.15). Catalysed by protoporphyrinogen/coproporphyrinogen III oxidase: hemY (CBOVI_05020).
8) Coproporphyrin III => Fe-coproporphyrin III. Fe-coproporphyrin III + 2 H+ <=> Coproporphyrin III + Fe2+ (R11329, EC 4.99.1.9). Catalysed by protoporphyrin/coproporphyrin ferrochelatase: hemH (CBOVI_01120).
9) Fe-coproporphyrin III => Heme. Fe-coproporphyrin III + 2 Hydrogen peroxide <=> Heme + 2 CO2 + 4 H2O (R11522, EC 1.3.98.5). Catalysed by hydrogen peroxide-dependent heme synthase: CBOVI_05025.

## Reaction sequence 2 (genes listed for only part of it)
1) GTP => Formamidopyrimidine nucleoside triphosphate. GTP + H2O <=> Formamidopyrimidine nucleoside triphosphate (R00428, EC 3.5.4.16). Catalysed by GTP cyclohydrolase IA: folE (CBOVI_08875).
2) Formamidopyrimidine nucleoside triphosphate => 2,5-Diaminopyrimidine nucleoside triphosphate. Formamidopyrimidine nucleoside triphosphate + H2O <=> 2,5-Diaminopyrimidine nucleoside triphosphate + Formate (R05046, EC 3.5.4.16). Catalysed by GTP cyclohydrolase IA: folE.
3) 2,5-Diaminopyrimidine nucleoside triphosphate <=> 2,5-Diamino-6-(5'-triphosphoryl-3',4'-trihydroxy-2'-oxopentyl)-amino-4-oxopyrimidine (R05048, EC 3.5.4.16). Catalysed by GTP cyclohydrolase IA: folE.
4) 2,5-Diamino-6-(5'-triphosphoryl-3',4'-trihydroxy-2'-oxopentyl)-amino-4-oxopyrimidine => 7,8-Dihydroneopterin 3'-triphosphate. 7,8-Dihydroneopterin 3'-triphosphate + H2O <=> 2,5-Diamino-6-(5'-triphosphoryl-3',4'-trihydroxy-2'-oxopentyl)-amino-4-oxopyrimidine (R04639, EC 3.5.4.16). Catalysed by GTP cyclohydrolase IA: folE.
5) 7,8-Dihydroneopterin 3'-triphosphate => Dihydroneopterin phosphate. Reaction R04638.
6) Dihydroneopterin phosphate => 7,8-Dihydroneopterin. Reaction R04621.
* Alternative to steps 5-6: 7,8-Dihydroneopterin 3'-triphosphate => 7,8-Dihydroneopterin. 7,8-Dihydroneopterin 3'-triphosphate + 3 H2O <=> 7,8-Dihydroneopterin + 3 Orthophosphate (R04620, EC 3.1.3.1). Catalysed by alkaline phosphatase: phoA (CBOVI_00575); alkaline phosphatase D: pld (CBOVI_00410), phoD (CBOVI_04240).
7) 7,8-Dihydroneopterin => 6-(Hydroxymethyl)-7,8-dihydropterin. 7,8-Dihydroneopterin <=> Glycolaldehyde + 6-(Hydroxymethyl)-7,8-dihydropterin (R03504, EC 4.1.2.25). Catalysed by 7,8-dihydroneopterin aldolase/epimerase/oxygenase: folB (CBOVI_08865).
8) 6-(Hydroxymethyl)-7,8-dihydropterin => 6-Hydroxymethyl-7,8-dihydropterin diphosphate. ATP + 6-(Hydroxymethyl)-7,8-dihydropterin <=> AMP + 6-Hydroxymethyl-7,8-dihydropterin diphosphate (R03503, EC 2.7.6.3). Catalysed by 2-amino-4-hydroxy-6-hydroxymethyldihydropteridine diphosphokinase: folK (CBOVI_08860).
9) From the product of step 7: 6-(Hydroxymethyl)-7,8-dihydropterin => Dihydropteroate. 6-(Hydroxymethyl)-7,8-dihydropterin + 4-Aminobenzoate <=> Dihydropteroate + H2O (R03066, EC 2.5.1.15). Catalysed by dihydropteroate synthase: folP1 (CBOVI_08870).
10) From the product of step 8: 6-Hydroxymethyl-7,8-dihydropterin diphosphate => Dihydropteroate. 6-Hydroxymethyl-7,8-dihydropterin diphosphate + 4-Aminobenzoate <=> Diphosphate + Dihydropteroate (R03067, EC 2.5.1.15). Catalysed by dihydropteroate synthase: folP1.
11) Dihydropteroate => Dihydrofolate. ATP + Dihydropteroate + L-Glutamate <=> ADP + Orthophosphate + Dihydrofolate (R02237, EC 6.3.2.12, 6.3.2.17). Catalysed by dihydrofolate synthase / folylpolyglutamate synthase: folC (CBOVI_07620).
12) Dihydrofolate <=> Tetrahydrofolate. Tetrahydrofolate + NAD+ <=> Dihydrofolate + NADH + H+ (R00936, EC 1.5.1.3). Catalysed by dihydrofolate reductase: folA (CBOVI_08155). Alternatively: Tetrahydrofolate + NADP+ <=> Dihydrofolate + NADPH + H+ (R00939, EC 1.5.1.3). Catalysed by dihydrofolate reductase: folA.

## Reaction sequence 3
1) UMP <=> UDP. ATP + UMP <=> ADP + UDP (R00158, EC 2.7.4.22). Catalysed by uridylate kinase: pyrH (CBOVI_04530).
2) UDP <=> UTP. ATP + UDP <=> ADP + UTP (R00156, EC 2.7.4.6). Catalysed by nucleoside-diphosphate kinase: ndk (CBOVI_07605).
3) UTP => CTP. ATP + UTP + Ammonia <=> ADP + Orthophosphate + CTP (R00571, EC 6.3.4.2). Catalysed by CTP synthase: pyrG (CBOVI_06105). Alternatively: ATP + UTP + L-Glutamine + H2O <=> ADP + Orthophosphate + CTP + L-Glutamate (R00573, EC 6.3.4.2). Catalysed by CTP synthase: pyrG.
4) CTP <=> CDP. ATP + CDP <=> ADP + CTP (R00570, EC 2.7.4.6). Catalysed by nucleoside-diphosphate kinase: ndk.

## Reaction sequence 4
1) Pantothenate => D-4'-Phosphopantothenate. ATP + Pantothenate <=> ADP + D-4'-Phosphopantothenate (R03018, EC 2.7.1.33). Catalysed by type I pantothenate kinase: coaA (CBOVI_03495).
2) D-4'-Phosphopantothenate => (R)-4'-Phosphopantothenoyl-L-cysteine. CTP + D-4'-Phosphopantothenate + L-Cysteine <=> CMP + Diphosphate + (R)-4'-Phosphopantothenoyl-L-cysteine (R04231, EC 6.3.2.5). Catalysed by phosphopantothenoylcysteine decarboxylase / phosphopantothenate---cysteine ligase: coaBC (CBOVI_05380).
3) (R)-4'-Phosphopantothenoyl-L-cysteine => Pantetheine 4'-phosphate. (R)-4'-Phosphopantothenoyl-L-cysteine <=> Pantetheine 4'-phosphate + CO2 (R03269, EC 4.1.1.36). Catalysed by phosphopantothenoylcysteine decarboxylase / phosphopantothenate---cysteine ligase: coaBC.
4) Pantetheine 4'-phosphate => Dephospho-CoA. ATP + Pantetheine 4'-phosphate <=> Diphosphate + Dephospho-CoA (R03035, EC 2.7.7.3). Catalysed by pantetheine-phosphate adenylyltransferase: coaD (CBOVI_04355).
5) Dephospho-CoA => CoA. ATP + Dephospho-CoA <=> ADP + CoA (R00130, EC 2.7.1.24). Catalysed by dephospho-CoA kinase: coaE (CBOVI_06305).

## Reaction sequence 5
1) IMP => N6-(1,2-Dicarboxyethyl)-AMP. GTP + IMP + L-Aspartate <=> GDP + Orthophosphate + N6-(1,2-Dicarboxyethyl)-AMP (R01135, EC 6.3.4.4). Catalysed by adenylosuccinate synthase: purA (CBOVI_09275).
2) N6-(1,2-Dicarboxyethyl)-AMP => AMP. N6-(1,2-Dicarboxyethyl)-AMP <=> Fumarate + AMP (R01083, EC 4.3.2.2). Catalysed by adenylosuccinate lyase: purB (CBOVI_08600).
3) AMP => ADP. ATP + AMP <=> 2 ADP (R00127, EC 2.7.4.3). Catalysed by adenylate kinase: adk (CBOVI_02075).
4) ADP => ATP. ATP + NDP <=> ADP + Nucleoside triphosphate (R00331, EC 2.7.4.6). Catalysed by nucleoside-diphosphate kinase: ndk.

## Reaction sequence 6
1) Octanoyl-[acp] => [Lipoyl-carrier protein E2]-N6-octanoyl-L-lysine. Octanoyl-[acp] + Lipoyl-carrier protein E2 <=> [Lipoyl-carrier protein E2]-N6-octanoyl-L-lysine + Acyl-carrier protein (R12427, EC 2.3.1.181). Catalysed by lipoyl(octanoyl) transferase: lipB (CBOVI_06860).
2) [Lipoyl-carrier protein E2]-N6-octanoyl-L-lysine => Enzyme N6-(dihydrolipoyl)lysine. [Lipoyl-carrier protein E2]-N6-octanoyl-L-lysine + [Fe-S] cluster scaffold protein carrying a [4Fe-4S]2+ cluster + 2 S-Adenosyl-L-methionine + 2 Reduced [2Fe-2S] ferredoxin + 8 H+ <=> Enzyme N6-(dihydrolipoyl)lysine + [Fe-S] cluster scaffold protein + 2 Hydrogen sulfide + 4 Fe2+ + 2 L-Methionine + 2 5'-Deoxyadenosine + 2 Oxidized [2Fe-2S] ferredoxin (R12423, EC 2.8.1.8). Catalysed by lipoyl synthase: lipA1 (CBOVI_06865).
3) From the substrate of step 1: Octanoyl-[acp] => [Glycine cleavage system H]-N6-octanoyl-L-lysine. Octanoyl-[acp] + Glycine cleavage system H <=> [Glycine cleavage system H]-N6-octanoyl-L-lysine + Acyl-carrier protein (R12428, EC 2.3.1.181). Catalysed by lipoyl(octanoyl) transferase: lipB.
4) [Glycine cleavage system H]-N6-octanoyl-L-lysine => Dihydrolipoylprotein. [Glycine cleavage system H]-N6-octanoyl-L-lysine + [Fe-S] cluster scaffold protein carrying a [4Fe-4S]2+ cluster + 2 S-Adenosyl-L-methionine + 2 Reduced [2Fe-2S] ferredoxin + 8 H+ <=> Dihydrolipoylprotein + [Fe-S] cluster scaffold protein + 2 Hydrogen sulfide + 4 Fe2+ + 2 L-Methionine + 2 5'-Deoxyadenosine + 2 Oxidized [2Fe-2S] ferredoxin (R12424, EC 2.8.1.8). Catalysed by lipoyl synthase: lipA1.

## Reaction sequence 7 (genes listed for only part of it)
1) L-Glutamate => L-Glutamyl-tRNA(Glu). tRNA(Glu) + L-Glutamate + ATP <=> L-Glutamyl-tRNA(Glu) + Diphosphate + AMP (R05578, EC 6.1.1.17). Catalysed by glutamyl-tRNA synthetase: gltX1 (CBOVI_01005), gltX2 (CBOVI_04255).
2) L-Glutamyl-tRNA(Glu) => (S)-4-Amino-5-oxopentanoate. Reaction R04109 (hemA), as in step 1 of reaction sequence 1.
3) (S)-4-Amino-5-oxopentanoate => 5-Aminolevulinate. Reaction R02272 (hemL2), as in step 2 of reaction sequence 1.
4) 5-Aminolevulinate => Porphobilinogen. Reaction R00036 (hemB), as in step 3 of reaction sequence 1.
5) Porphobilinogen => Hydroxymethylbilane. Reaction R00084 (hemC), as in step 4 of reaction sequence 1.
6) Hydroxymethylbilane => Uroporphyrinogen III. Reaction R03165 (nasF), as in step 5 of reaction sequence 1.
7) Uroporphyrinogen III => Coproporphyrinogen III. Reaction R03197 (hemE), as in step 6 of reaction sequence 1.
8) Coproporphyrinogen III => Protoporphyrinogen IX. Reaction R03220 or R06895.
9) Protoporphyrinogen IX => Protoporphyrin. Protoporphyrinogen IX + 3 Oxygen <=> Protoporphyrin + 3 Hydrogen peroxide (R03222, EC 1.3.3.4). Catalysed by protoporphyrinogen/coproporphyrinogen III oxidase: hemY.
10) Protoporphyrin => Heme. Protoporphyrin + Fe2+ <=> Heme + 2 H+ (R00310, EC 4.98.1.1). Catalysed by protoporphyrin/coproporphyrin ferrochelatase: hemH.

## Reaction sequence 8 (genes listed for only part of it)
1) GTP => 2,5-Diamino-6-(5-phospho-D-ribosylamino)pyrimidin-4(3H)-one. GTP + 4 H2O <=> Formate + 2,5-Diamino-6-(5-phospho-D-ribosylamino)pyrimidin-4(3H)-one + 2 Orthophosphate (R00425, EC 3.5.4.25). Catalysed by 3,4-dihydroxy 2-butanone 4-phosphate synthase / GTP cyclohydrolase II: ribBA (CBOVI_05425).
2) 2,5-Diamino-6-(5-phospho-D-ribosylamino)pyrimidin-4(3H)-one => 5-Amino-6-(5'-phosphoribosylamino)uracil. 2,5-Diamino-6-(5-phospho-D-ribosylamino)pyrimidin-4(3H)-one + H2O <=> 5-Amino-6-(5'-phosphoribosylamino)uracil + Ammonia (R03459, EC 3.5.4.26). Catalysed by diaminohydroxyphosphoribosylaminopyrimidine deaminase / 5-amino-6-(5-phosphoribosylamino)uracil reductase: ribD (CBOVI_05415).
3) 5-Amino-6-(5'-phosphoribosylamino)uracil => 5-Amino-6-(5'-phospho-D-ribitylamino)uracil. 5-Amino-6-(5'-phospho-D-ribitylamino)uracil + NADP+ <=> 5-Amino-6-(5'-phosphoribosylamino)uracil + NADPH + H+ (R03458, EC 1.1.1.193). Catalysed by diaminohydroxyphosphoribosylaminopyrimidine deaminase / 5-amino-6-(5-phosphoribosylamino)uracil reductase: ribD.
4) 5-Amino-6-(5'-phospho-D-ribitylamino)uracil => 5-Amino-6-(1-D-ribitylamino)uracil. Reaction R07280.
5) New starting compound: D-Ribulose 5-phosphate => L-3,4-Dihydroxybutan-2-one 4-phosphate. D-Ribulose 5-phosphate <=> L-3,4-Dihydroxybutan-2-one 4-phosphate + Formate (R07281, EC 4.1.99.12). Catalysed by 3,4-dihydroxy 2-butanone 4-phosphate synthase / GTP cyclohydrolase II: ribBA.
6) 5-Amino-6-(1-D-ribitylamino)uracil + L-3,4-Dihydroxybutan-2-one 4-phosphate => 6,7-Dimethyl-8-(D-ribityl)lumazine. 5-Amino-6-(1-D-ribitylamino)uracil + L-3,4-Dihydroxybutan-2-one 4-phosphate <=> 6,7-Dimethyl-8-(D-ribityl)lumazine + 2 H2O + Orthophosphate (R04457, EC 2.5.1.78). Catalysed by 6,7-dimethyl-8-ribityllumazine synthase: ribH (CBOVI_05430).
7) 6,7-Dimethyl-8-(D-ribityl)lumazine => Riboflavin. 2 6,7-Dimethyl-8-(D-ribityl)lumazine <=> Riboflavin + 5-Amino-6-(1-D-ribitylamino)uracil (R00066, EC 2.5.1.9). Catalysed by riboflavin synthase: ribE (CBOVI_05420).
8) Riboflavin => FMN. ATP + Riboflavin <=> ADP + FMN (R00549, EC 2.7.1.26). Catalysed by riboflavin kinase / FMN adenylyltransferase: ribF (CBOVI_04680).
9) FMN => FAD. ATP + FMN <=> Diphosphate + FAD (R00161, EC 2.7.7.2). Catalysed by riboflavin kinase / FMN adenylyltransferase: ribF.

## Reaction sequence 9
1) L-Glutamine => Carbamoyl phosphate. 2 ATP + L-Glutamine + HCO3- + H2O <=> 2 ADP + Orthophosphate + L-Glutamate + Carbamoyl phosphate (R00575, EC 6.3.5.5). Catalysed by carbamoyl-phosphate synthase large subunit: carB (CBOVI_05355); carbamoyl-phosphate synthase small subunit: carA (CBOVI_05350).
2) Carbamoyl phosphate => N-Carbamoyl-L-aspartate. Carbamoyl phosphate + L-Aspartate <=> Orthophosphate + N-Carbamoyl-L-aspartate (R01397, EC 2.1.3.2). Catalysed by aspartate carbamoyltransferase catalytic subunit: pyrB (CBOVI_05340).
3) N-Carbamoyl-L-aspartate => (S)-Dihydroorotate. (S)-Dihydroorotate + H2O <=> N-Carbamoyl-L-aspartate (R01993, EC 3.5.2.3). Catalysed by dihydroorotase: pyrC (CBOVI_05345).
4) (S)-Dihydroorotate => Orotate. (S)-Dihydroorotate + Quinone <=> Orotate + Hydroquinone (R01868, EC 1.3.5.2). Catalysed by dihydroorotate dehydrogenase: pyrD (CBOVI_05655).
5) Orotate + 5-Phospho-alpha-D-ribose 1-diphosphate => Orotidine 5'-phosphate. Orotidine 5'-phosphate + Diphosphate <=> Orotate + 5-Phospho-alpha-D-ribose 1-diphosphate (R01870, EC 2.4.2.10). Catalysed by orotate phosphoribosyltransferase: pyrE2 (CBOVI_09350).
6) Orotidine 5'-phosphate => UMP. Orotidine 5'-phosphate <=> UMP + CO2 (R00965, EC 4.1.1.23). Catalysed by orotidine-5'-phosphate decarboxylase: CBOVI_05360.

## Reaction sequence 10 (genes listed for only part of it)
1) Chorismate <=> Isochorismate. Reaction R01717.
2) Isochorismate => 2-Succinyl-5-enolpyruvyl-6-hydroxy-3-cyclohexene-1-carboxylate. Isochorismate + 2-Oxoglutarate <=> 2-Succinyl-5-enolpyruvyl-6-hydroxy-3-cyclohexene-1-carboxylate + CO2 (R08165, EC 2.2.1.9). Catalysed by 2-succinyl-5-enolpyruvyl-6-hydroxy-3-cyclohexene-1-carboxylate synthase: menD (CBOVI_01690).
3) 2-Succinyl-5-enolpyruvyl-6-hydroxy-3-cyclohexene-1-carboxylate => (1R,6R)-6-Hydroxy-2-succinylcyclohexa-2,4-diene-1-carboxylate. Reaction R08166.
4) (1R,6R)-6-Hydroxy-2-succinylcyclohexa-2,4-diene-1-carboxylate => 2-Succinylbenzoate. 2-Succinylbenzoate + H2O <=> (1R,6R)-6-Hydroxy-2-succinylcyclohexa-2,4-diene-1-carboxylate (R04031, EC 4.2.1.113). Catalysed by o-succinylbenzoate synthase: CBOVI_01685.
5) 2-Succinylbenzoate => 2-Succinylbenzoyl-CoA. ATP + 2-Succinylbenzoate + CoA <=> AMP + Diphosphate + 2-Succinylbenzoyl-CoA (R04030, EC 6.2.1.26). Catalysed by o-succinylbenzoate---CoA ligase: menE (CBOVI_01650).
6) 2-Succinylbenzoyl-CoA => 1,4-Dihydroxy-2-naphthoyl-CoA. 2-Succinylbenzoyl-CoA <=> 1,4-Dihydroxy-2-naphthoyl-CoA + H2O (R07263, EC 4.1.3.36). Catalysed by naphthoate synthase: menB (CBOVI_01680).
7) 1,4-Dihydroxy-2-naphthoyl-CoA => 1,4-Dihydroxy-2-naphthoate. Reaction R07262.
8) 1,4-Dihydroxy-2-naphthoate + all-trans-Polyprenyl diphosphate => Demethylmenaquinol. all-trans-Polyprenyl diphosphate + 1,4-Dihydroxy-2-naphthoate <=> Demethylmenaquinol + Diphosphate + CO2 (R10757, EC 2.5.1.74). Catalysed by 1,4-dihydroxy-2-naphthoate polyprenyltransferase: menA (CBOVI_01645).
9) Demethylmenaquinol => Menaquinol. Demethylmenaquinol + S-Adenosyl-L-methionine <=> Menaquinol + S-Adenosyl-L-homocysteine (R09736, EC 2.1.1.163). Catalysed by demethylmenaquinone methyltransferase / 2-methoxy-6-polyprenyl-1,4-benzoquinol methylase: ubiE (CBOVI_01705).

## Reaction sequence 11 (genes listed for only part of it)
1) Sulfur-carrier protein => Adenylyl-[sulfur-carrier protein]. Reaction R07459.
2) Adenylyl-[sulfur-carrier protein] => Thiocarboxy-[sulfur-carrier protein]. Reaction R07461.
3) New starting compound: Glycine => Iminoglycine. Glycine + Oxygen <=> Iminoglycine + Hydrogen peroxide (R07463, EC 1.4.3.19). Catalysed by glycine oxidase: thiO (CBOVI_09070).
4) 1-Deoxy-D-xylulose 5-phosphate + Iminoglycine + Thiocarboxy-[sulfur-carrier protein] => 2-[(2R,5Z)-2-Carboxy-4-methylthiazol-5(2H)-ylidene]ethyl phosphate. 1-Deoxy-D-xylulose 5-phosphate + Iminoglycine + Thiocarboxy-[sulfur-carrier protein] <=> 2-[(2R,5Z)-2-Carboxy-4-methylthiazol-5(2H)-ylidene]ethyl phosphate + Sulfur-carrier protein + 2 H2O (R10247, EC 2.8.1.10). Catalysed by thiazole synthase: thiG (CBOVI_09060).
5) 2-[(2R,5Z)-2-Carboxy-4-methylthiazol-5(2H)-ylidene]ethyl phosphate => 2-(2-Carboxy-4-methylthiazol-5-yl)ethyl phosphate. Reaction R09977.
6) New starting compound: Aminoimidazole ribotide => 4-Amino-2-methyl-5-(phosphooxymethyl)pyrimidine. Aminoimidazole ribotide + S-Adenosyl-L-methionine <=> 4-Amino-2-methyl-5-(phosphooxymethyl)pyrimidine + 5'-Deoxyadenosine + L-Methionine + Formate + CO (R03472, EC 4.1.99.17). Catalysed by phosphomethylpyrimidine synthase: thiC (CBOVI_09040).
7) 4-Amino-2-methyl-5-(phosphooxymethyl)pyrimidine => 4-Amino-5-hydroxymethyl-2-methylpyrimidine diphosphate. ATP + 4-Amino-2-methyl-5-(phosphooxymethyl)pyrimidine <=> ADP + 4-Amino-5-hydroxymethyl-2-methylpyrimidine diphosphate (R04509, EC 2.7.4.7). Catalysed by hydroxymethylpyrimidine/phosphomethylpyrimidine kinase: thiD (CBOVI_08800).
8) 4-Amino-5-hydroxymethyl-2-methylpyrimidine diphosphate + 2-(2-Carboxy-4-methylthiazol-5-yl)ethyl phosphate => Thiamin monophosphate. 4-Amino-5-hydroxymethyl-2-methylpyrimidine diphosphate + 2-(2-Carboxy-4-methylthiazol-5-yl)ethyl phosphate <=> Thiamin monophosphate + Diphosphate + CO2 (R10712, EC 2.5.1.3). Catalysed by thiamine-phosphate pyrophosphorylase: thiE (CBOVI_09075).
9) Thiamin monophosphate => Thiamin diphosphate. ATP + Thiamin monophosphate <=> ADP + Thiamin diphosphate (R00617, EC 2.7.4.16). Catalysed by thiamine-monophosphate kinase: thiL (CBOVI_04320).

## Reaction sequence 12 (genes listed for only part of it)
1) L-Aspartate => Iminoaspartate. Reaction R00481 or R07410 or R07407.
2) Iminoaspartate => Quinolinate. Quinolinate + 2 H2O + Orthophosphate <=> Iminoaspartate + Glycerone phosphate (R04292, EC 2.5.1.72). Catalysed by quinolinate synthase: nadA (CBOVI_06480).
3) Quinolinate => Nicotinate D-ribonucleotide. Nicotinate D-ribonucleotide + Diphosphate + CO2 <=> Quinolinate + 5-Phospho-alpha-D-ribose 1-diphosphate (R03348, EC 2.4.2.19). Catalysed by nicotinate-nucleotide pyrophosphorylase (carboxylating): nadC (CBOVI_06475).
4) Nicotinate D-ribonucleotide => Deamino-NAD+. ATP + Nicotinate D-ribonucleotide <=> Diphosphate + Deamino-NAD+ (R03005, EC 2.7.7.18). Catalysed by nicotinate-nucleotide adenylyltransferase: nadD (CBOVI_07560).
5) Deamino-NAD+ => NAD+. ATP + Deamino-NAD+ + Ammonia <=> AMP + Diphosphate + NAD+ (R00189, EC 6.3.1.5). Catalysed by NAD+ synthase: nadE (CBOVI_07945).

## Reaction sequence 13 (genes listed for only part of it)
1) L-Valine <=> 3-Methyl-2-oxobutanoic acid. L-Valine + 2-Oxoglutarate <=> 3-Methyl-2-oxobutanoic acid + L-Glutamate (R01214, EC 2.6.1.42). Catalysed by branched-chain amino acid aminotransferase: ilvE1 (CBOVI_06840).
2) 3-Methyl-2-oxobutanoic acid => 2-Dehydropantoate. 5,10-Methylenetetrahydrofolate + 3-Methyl-2-oxobutanoic acid + H2O <=> Tetrahydrofolate + 2-Dehydropantoate (R01226, EC 2.1.2.11). Catalysed by 3-methyl-2-oxobutanoate hydroxymethyltransferase: panB (CBOVI_06955).
3) 2-Dehydropantoate => (R)-Pantoate. Reaction R02472.
4) New starting compound: L-Aspartate => beta-Alanine. L-Aspartate <=> beta-Alanine + CO2 (R00489, EC 4.1.1.11). Catalysed by aspartate 1-decarboxylase: panD (CBOVI_08835).
5) (R)-Pantoate + beta-Alanine => Pantothenate. ATP + (R)-Pantoate + beta-Alanine <=> AMP + Diphosphate + Pantothenate (R02473, EC 6.3.2.1). Catalysed by pantoate--beta-alanine ligase: panC (CBOVI_08840).

## Reaction sequence 14 (genes listed for only part of it)
1) GTP => (8S)-3',8-Cyclo-7,8-dihydroguanosine 5'-triphosphate. GTP + S-Adenosyl-L-methionine + Reduced acceptor <=> (8S)-3',8-Cyclo-7,8-dihydroguanosine 5'-triphosphate + 5'-Deoxyadenosine + L-Methionine + Acceptor (R09394, EC 4.1.99.22). Catalysed by GTP 3',8-cyclase: moaA (CBOVI_01955).
2) (8S)-3',8-Cyclo-7,8-dihydroguanosine 5'-triphosphate => Precursor Z. (8S)-3',8-Cyclo-7,8-dihydroguanosine 5'-triphosphate + H2O <=> Precursor Z + Diphosphate (R11372, EC 4.6.1.17). Catalysed by cyclic pyranopterin monophosphate synthase: moaC2 (CBOVI_02005).
3) Precursor Z => Molybdopterin. Precursor Z + 2 Thiocarboxy-[sulfur-carrier protein] <=> Molybdopterin + 2 Sulfur-carrier protein (R09395, EC 2.8.1.12). Catalysed by molybdopterin synthase catalytic subunit: moaE1 (CBOVI_02015).
4) Molybdopterin => Adenylated molybdopterin. Reaction R09726.
5) Adenylated molybdopterin => Molybdoenzyme molybdenum cofactor. Adenylated molybdopterin + Molybdate <=> Molybdoenzyme molybdenum cofactor + AMP + H2O (R09735, EC 2.10.1.1). Catalysed by molybdopterin molybdotransferase: moeA1 (CBOVI_01970), moeA2 (CBOVI_01995), moeA3 (CBOVI_03135).

## Reaction sequence 15 (genes listed for only part of it)
1) Tetrahydrofolate => 5,10-Methylenetetrahydrofolate. 5,10-Methylenetetrahydrofolate + Glycine + H2O <=> Tetrahydrofolate + L-Serine (R00945, EC 2.1.2.1). Catalysed by glycine hydroxymethyltransferase: glyA1 (CBOVI_03500).
2) 5,10-Methylenetetrahydrofolate <=> 5,10-Methenyltetrahydrofolate. 5,10-Methylenetetrahydrofolate + NADP+ <=> 5,10-Methenyltetrahydrofolate + NADPH (R01220, EC 1.5.1.5). Catalysed by methylenetetrahydrofolate dehydrogenase (NADP+) / methenyltetrahydrofolate cyclohydrolase: folD (CBOVI_02405).
3) 5,10-Methenyltetrahydrofolate <=> 10-Formyltetrahydrofolate. 5,10-Methenyltetrahydrofolate + H2O <=> 10-Formyltetrahydrofolate + H+ (R01655, EC 3.5.4.9). Catalysed by methylenetetrahydrofolate dehydrogenase (NADP+) / methenyltetrahydrofolate cyclohydrolase: folD.
4) 10-Formyltetrahydrofolate => Tetrahydrofolate. Reaction R00943.

## Further reactions
* Uroporphyrinogen III => Precorrin 2. 2 S-Adenosyl-L-methionine + Uroporphyrinogen III <=> 2 S-Adenosyl-L-homocysteine + Precorrin 2 (R03194, EC 2.1.1.107). Catalysed by uroporphyrin-III C-methyltransferase: cysG (CBOVI_04610); uroporphyrinogen III methyltransferase / synthase: nasF.
* 3-Ketoglutaryl-[acp] methyl ester => 3-Hydroxyglutaryl-[acp] methyl ester. 3-Ketoglutaryl-[acp] methyl ester + NADPH + H+ <=> 3-Hydroxyglutaryl-[acp] methyl ester + NADP+ (R10116, EC 1.1.1.100). Catalysed by 3-oxoacyl-[acyl-carrier protein] reductase: fabG2 (CBOVI_06315).
* 3-Ketopimeloyl-[acp] methyl ester => 3-Hydroxypimeloyl-[acp] methyl ester. 3-Ketopimeloyl-[acp] methyl ester + NADPH + H+ <=> 3-Hydroxypimeloyl-[acp] methyl ester + NADP+ (R10120, EC 1.1.1.100). Catalysed by 3-oxoacyl-[acyl-carrier protein] reductase: fabG2.
* 2-Methoxy-6-all-trans-polyprenyl-1,4-benzoquinol => 5-Methoxy-2-methyl-3-(all-trans-polyprenyl)benzene-1,4-diol. S-Adenosyl-L-methionine + 2-Methoxy-6-all-trans-polyprenyl-1,4-benzoquinol <=> S-Adenosyl-L-homocysteine + 5-Methoxy-2-methyl-3-(all-trans-polyprenyl)benzene-1,4-diol (R09737, EC 2.1.1.201). Catalysed by demethylmenaquinone methyltransferase / 2-methoxy-6-polyprenyl-1,4-benzoquinol methylase: ubiE.
* Dimethylbenzimidazole => N1-(5-Phospho-alpha-D-ribosyl)-5,6-dimethylbenzimidazole. Nicotinate D-ribonucleotide + Dimethylbenzimidazole <=> Nicotinate + N1-(5-Phospho-alpha-D-ribosyl)-5,6-dimethylbenzimidazole + H+ (R04148, EC 2.4.2.21). Catalysed by nicotinate-nucleotide--dimethylbenzimidazole phosphoribosyltransferase: cobU (CBOVI_06830).
* N1-(5-Phospho-alpha-D-ribosyl)-5,6-dimethylbenzimidazole => alpha-Ribazole. N1-(5-Phospho-alpha-D-ribosyl)-5,6-dimethylbenzimidazole + H2O <=> alpha-Ribazole + Orthophosphate (R04594, EC 3.1.3.73). Catalysed by ribonuclease H / adenosylcobalamin/alpha-ribazole phosphatase: pspA (CBOVI_06975).
* D-Fructose 6-phosphate => D-Mannose 6-phosphate. D-Mannose 6-phosphate <=> D-Fructose 6-phosphate (R00772, EC 5.3.1.8). Catalysed by mannose-6-phosphate isomerase: manA (CBOVI_02750).
* D-Mannose 1-phosphate => GDP-mannose. GTP + D-Mannose 1-phosphate <=> Diphosphate + GDP-mannose (R00885, EC 2.7.7.13). Catalysed by mannose-1-phosphate guanylyltransferase: hddC (CBOVI_02725).
* D-Glucose 1-phosphate => UDP-glucose. UTP + D-Glucose 1-phosphate <=> Diphosphate + UDP-glucose (R00289, EC 2.7.7.9). Catalysed by UTP--glucose-1-phosphate uridylyltransferase: gtaB (CBOVI_03130).
* UDP-glucose => UDP-glucuronate. UDP-glucose + H2O + 2 NAD+ <=> UDP-glucuronate + 2 NADH + 2 H+ (R00286, EC 1.1.1.22). Catalysed by UDPglucose 6-dehydrogenase: ywqF (CBOVI_09530).
* 2-Oxo-3-hydroxy-4-phosphobutanoate <=> O-Phospho-4-hydroxy-L-threonine. O-Phospho-4-hydroxy-L-threonine + 2-Oxoglutarate <=> 2-Oxo-3-hydroxy-4-phosphobutanoate + L-Glutamate (R05085, EC 2.6.1.52). Catalysed by phosphoserine aminotransferase: serC (CBOVI_08285).
* Thiamin monophosphate => Thiamine. Thiamin monophosphate + H2O <=> Thiamine + Orthophosphate (R02135, EC 3.1.3.1). Catalysed by alkaline phosphatase: phoA.
* D-Ribose 5-phosphate + D-Glyceraldehyde 3-phosphate + L-Glutamine => Pyridoxal phosphate. D-Ribose 5-phosphate + D-Glyceraldehyde 3-phosphate + L-Glutamine <=> Pyridoxal phosphate + L-Glutamate + 3 H2O + Orthophosphate (R10089, EC 4.3.3.6). Catalysed by pyridoxal 5'-phosphate synthase pdxT subunit: pdxT (CBOVI_05135).
* Chorismate => 4-Amino-4-deoxychorismate. Chorismate + L-Glutamine <=> 4-Amino-4-deoxychorismate + L-Glutamate (R01716, EC 2.6.1.85). Catalysed by para-aminobenzoate synthetase component II: pabA (CBOVI_00105); para-aminobenzoate synthetase component I: pabB (CBOVI_03180).
* 4-Amino-4-deoxychorismate => 4-Aminobenzoate. 4-Amino-4-deoxychorismate <=> 4-Aminobenzoate + Pyruvate (R05553, EC 4.1.3.38). Catalysed by 4-amino-4-deoxychorismate lyase: ilvE2 (CBOVI_08505).
* Phylloquinone => Phylloquinol. Phylloquinone + NADH + H+ <=> Phylloquinol + NAD+ (R03816, EC 1.6.5.2). Catalysed by NAD(P)H dehydrogenase (quinone): azoB (CBOVI_10470).
* Heme => Heme O. Heme + H2O + trans,trans-Farnesyl diphosphate <=> Heme O + Diphosphate (R07411, EC 2.5.1.141). Catalysed by heme o synthase: ctaB (CBOVI_05510).
* Heme O => Heme A. Heme O + H2O + 2 Acceptor <=> Heme A + 2 Reduced acceptor (R07412, EC 1.17.99.9). Catalysed by heme a synthase: ctaA (CBOVI_05515).
* GTP => 7,8-Dihydroneopterin 3'-triphosphate. GTP + H2O <=> 7,8-Dihydroneopterin 3'-triphosphate + Formate (R00424, EC 3.5.4.16). Catalysed by GTP cyclohydrolase IA: folE.
* 4-Methyl-5-(2-phosphooxyethyl)thiazole + 4-Amino-5-hydroxymethyl-2-methylpyrimidine diphosphate => Thiamin monophosphate. 4-Amino-5-hydroxymethyl-2-methylpyrimidine diphosphate + 4-Methyl-5-(2-phosphooxyethyl)thiazole <=> Diphosphate + Thiamin monophosphate (R03223, EC 2.5.1.3). Catalysed by thiamine-phosphate pyrophosphorylase: thiE.
* Menaquinone => Menaquinol. Menaquinone + H+ + NADH <=> Menaquinol + NAD+ (R02964, EC 1.6.5.2). Catalysed by NAD(P)H dehydrogenase (quinone): azoB.
* NAD+ => NADP+. ATP + NAD+ <=> ADP + NADP+ (R00104, EC 2.7.1.23). Catalysed by NAD+ kinase: ppnK (CBOVI_06125).
* Dihydrofolate <=> Folate. Dihydrofolate + NAD+ <=> Folate + NADH + H+ (R02235, EC 1.5.1.3). Catalysed by dihydrofolate reductase: folA.
* Folate => Tetrahydrofolate. Tetrahydrofolate + 2 NAD+ <=> Folate + 2 NADH + 2 H+ (R00937, EC 1.5.1.3). Catalysed by dihydrofolate reductase: folA.
* Tetrahydrofolate <=> THF-L-glutamate. ATP + Tetrahydrofolate + L-Glutamate <=> ADP + Orthophosphate + THF-L-glutamate (R00942, EC 6.3.2.17). Catalysed by dihydrofolate synthase / folylpolyglutamate synthase: folC.
* Folate => Tetrahydrofolate. Tetrahydrofolate + 2 NADP+ <=> Folate + 2 NADPH + 2 H+ (R00940, EC 1.5.1.3). Catalysed by dihydrofolate reductase: folA.
* Dihydrofolate <=> Folate. Dihydrofolate + NADP+ <=> Folate + NADPH + H+ (R02236, EC 1.5.1.3). Catalysed by dihydrofolate reductase: folA.
* 4-Amino-5-hydroxymethyl-2-methylpyrimidine => 4-Amino-2-methyl-5-(phosphooxymethyl)pyrimidine. ATP + 4-Amino-5-hydroxymethyl-2-methylpyrimidine <=> ADP + 4-Amino-2-methyl-5-(phosphooxymethyl)pyrimidine (R03471, EC 2.7.1.49). Catalysed by hydroxymethylpyrimidine/phosphomethylpyrimidine kinase: thiD.
* Enzyme N6-(dihydrolipoyl)lysine <=> Enzyme N6-(lipoyl)lysine. Enzyme N6-(dihydrolipoyl)lysine + NAD+ <=> Enzyme N6-(lipoyl)lysine + NADH + H+ (R07618, EC 1.8.1.4). Catalysed by dihydrolipoyl dehydrogenase: lpd (CBOVI_01390).
* L-Methionine => S-Adenosyl-L-methionine. Orthophosphate + Diphosphate + S-Adenosyl-L-methionine <=> ATP + L-Methionine + H2O (R00177, EC 2.5.1.6). Catalysed by S-adenosylmethionine synthetase: metK (CBOVI_05385).
* Nicotinamide => Nicotinate. Nicotinamide + H2O <=> Nicotinate + Ammonia (R01268, EC 3.5.1.19). Catalysed by nicotinamidase/pyrazinamidase: CBOVI_03505.
* Nicotinate => Nicotinate D-ribonucleotide. Nicotinate D-ribonucleotide + Diphosphate + ADP + Orthophosphate <=> Nicotinate + 5-Phospho-alpha-D-ribose 1-diphosphate + ATP + H2O + H+ (R01724, EC 6.3.4.21). Catalysed by nicotinate phosphoribosyltransferase: pncB1 (CBOVI_07880).
* L-Cysteine => [Enzyme]-S-sulfanylcysteine. [Enzyme]-cysteine + L-Cysteine <=> [Enzyme]-S-sulfanylcysteine + L-Alanine (R07460, EC 2.8.1.7). Catalysed by cysteine desulfurase: iscS (CBOVI_04040).
* 7,8-Dihydrobiopterin => Tetrahydrobiopterin. Tetrahydrobiopterin + NADP+ <=> 7,8-Dihydrobiopterin + NADPH + H+ (R11765, EC 1.5.1.3). Catalysed by dihydrofolate reductase: folA.
* THF-polyglutamate <=> THF-polyglutamate. ATP + THF-polyglutamate(n) + L-Glutamate <=> ADP + Orthophosphate + THF-polyglutamate(n+1) (R04241, EC 6.3.2.17). Catalysed by dihydrofolate synthase / folylpolyglutamate synthase: folC.

Name of this pathway: Biosynthesis of cofactors - Corynebacterium bovis
KEGG pathway cbov01240
Class: Pathway map

## Modules complete in this genome
* Tetrahydrofolate biosynthesis, GTP => THF (M00126)
* Adenine ribonucleotide biosynthesis, IMP => ADP,ATP (M00049)
* Pyrimidine ribonucleotide biosynthesis, UMP => UDP/UTP,CDP/CTP (M00052)
* Coenzyme A biosynthesis, pantothenate => CoA (M00120)
* Lipoic acid biosynthesis, plants and bacteria, octanoyl-ACP => dihydrolipoyl-E2/H (M00881)
* Heme biosynthesis, bacteria, glutamyl-tRNA => coproporphyrin III => heme (M00926)
